One subsystem of KBase model GCF_000007645.1, a genome-scale metabolic model of Staphylococcus epidermidis ATCC 12228: 4 reactions and 5 genes.
The model file names no subsystems; reactions are grouped by the subsystem or pathway that their identifiers have in BiGG, VMH, KEGG or MetaCyc, so a group may be only a fragment of its pathway.

1. 2-phenylacetamide amidohydrolase, EC 3.5.1.4
   H2O + H+ + 2-Phenylacetamide ⇌ NH3 + PACT  (cytosol)
   Genes: SE1633

2. acetaldehyde:NAD+ oxidoreductase (CoA-acetylating), EC 1.2.1.10
   NAD + CoA + Acetaldehyde ⇌ NADH + Acetyl-CoA + H+  (cytosol)
   Genes: SE0506

3. (S)-3-hydroxyacyl-CoA:NAD+ oxidoreductase, EC 1.1.1.157, 1.1.1.35
   NAD + 4 H+ + (3S)-3-Hydroxyadipyl-CoA ⇌ NADH + 3-Oxoadipyl-CoA  (cytosol)
   Genes: SE1927 and SE0220

4. L-Phenylalanine:2-oxoglutarate aminotransferase, EC 2.6.1.1, 2.6.1.5, 2.6.1.57
   2-Oxoglutarate + L-Phenylalanine ⇌ L-Glutamate + Phenylpyruvate  (cytosol)
   Genes: SE0504

Genes: SE1633, SE0506, SE1927, SE0220, SE0504

Subsystem: Phenylalanine metabolism